Cardiolipin Biosynthesis CL(i-13:0/i-15:0/i-13:0/i-20:0) (SMP0058003, PW058928)

Organism: Homo sapiens
Category: Disease

Description:
Cardiolipin (CL) is an important component of the inner mitochondrial membrane where it constitutes about 20% of the total lipid composition. It is essential for the optimal function of numerous enzymes that are involved in mitochondrial energy metabolism. (Wikipedia) Cardiolipin biosynthesis occurs mainly in the mitochondria, but there also exists an alternative synthesis route for CDP-diacylglycerol that takes place in the endoplasmic reticulum. This second route may supplement this pathway. All membrane-localized enzymes are coloured dark green in the image. First, dihydroxyacetone phosphate (or glycerone phosphate) from glycolysis is used by the cytosolic enzyme glycerol-3-phosphate dehydrogenase [NAD(+)] to synthesize sn-glycerol 3-phosphate. Second, the mitochondrial outer membrane enzyme glycerol-3-phosphate acyltransferase esterifies an acyl-group to the sn-1 position of sn-glycerol 3-phosphate to form 1-acyl-sn-glycerol 3-phosphate (lysophosphatidic acid or LPA). Third, the enzyme 1-acyl-sn-glycerol-3-phosphate acyltransferase converts LPA into phosphatidic acid (PA or 1,2-diacyl-sn-glycerol 3-phosphate) by esterifying an acyl-group to the sn-2 position of the glycerol backbone. PA is then transferred to the inner mitochondrial membrane to continue cardiolipin synthesis. Fourth, magnesium-dependent phosphatidate cytidylyltransferase catalyzes the conversion of PA into CDP-diacylglycerol. Fifth, CDP-diacylglycerol--glycerol-3-phosphate 3-phosphatidyltransferase synthesizes phosphatidylglycerophosphate (PGP). Sixth, phosphatidylglycerophosphatase and protein-tyrosine phosphatase dephosphorylates PGP to form phosphatidylglycerol (PG). Last, cardiolipin synthase catalyzes the synthesis of cardiolipin by transferring a phosphatidyl group from a second CDP-diacylglycerol to PG. It requires a divalent metal cation cofactor. Newly synthesized cardiolipins undergo remodeling, a process carried out by the enzyme tafazzin. A mutated tafazzin gene disrupts this post-synthetic remodeling and causes Barth syndrome (BTHS), an X-linked human disease (PMID: 16973164). BTHS patients seem to lack acyl specificity and consequently, many potential cardiolipin species can exist (PMID: 16226238).

Reactions:
1. NADH + Dihydroxyacetone phosphate + Hydrogen Ion => NAD + Glycerol 3-phosphate; catalyst: Glycerol-3-phosphate dehydrogenase [NAD(+)], cytoplasmic (GPD1)
2. Isotridecanoyl-CoA + Glycerol 3-phosphate => Coenzyme A + LPA(i-13:0/0:0); catalyst: Glycerol-3-phosphate acyltransferase 1, mitochondrial (GPAM)
3. LPA(i-13:0/0:0) + Isopentadecanoyl-CoA => Coenzyme A + PA(i-13:0/i-15:0); catalyst: 1-acyl-sn-glycerol-3-phosphate acyltransferase epsilon (AGPAT5)
4. PA(i-13:0/i-15:0) + Cytidine triphosphate => CDP-DG(i-13:0/i-15:0) + Pyrophosphate; catalyst: Phosphatidate cytidylyltransferase 2 (CDS2); EC 2.7.7.41
5. CDP-DG(i-13:0/i-15:0) + Glycerol 3-phosphate => Cytidine monophosphate + PGP(i-13:0/i-15:0); catalyst: CDP-diacylglycerol--glycerol-3-phosphate 3-phosphatidyltransferase, mitochondrial (PGS1); EC 2.7.8.5
6. Water + PGP(i-13:0/i-15:0) => PG(i-13:0/i-15:0) + Phosphate; catalyst: Phosphatidylglycerophosphatase and protein-tyrosine phosphatase 1 (PTPMT1)
7. PG(i-13:0/i-15:0) + CDP-DG(i-13:0/i-20:0) => Cytidine monophosphate + CL(i-13:0/i-15:0/i-13:0/i-20:0); catalyst: Cardiolipin synthase (CRLS1)

Linked pathways:
Glycolysis via Dihydroxyacetone phosphate

Proteins:
Phosphatidate cytidylyltransferase 2 (CDS2, O95674); Cardiolipin synthase (CRLS1, Q9UJA2); CDP-diacylglycerol--glycerol-3-phosphate 3-phosphatidyltransferase, mitochondrial (PGS1, Q32NB8); Glycerol-3-phosphate acyltransferase 1, mitochondrial (GPAM, Q9HCL2); Glycerol-3-phosphate dehydrogenase [NAD(+)], cytoplasmic (GPD1, P21695); Phosphatidylglycerophosphatase and protein-tyrosine phosphatase 1 (PTPMT1, Q8WUK0); 1-acyl-sn-glycerol-3-phosphate acyltransferase epsilon (AGPAT5, Q9NUQ2)

Metabolites:
CDP-DG(i-13:0/i-15:0); CDP-DG(i-13:0/i-20:0); CL(i-13:0/i-15:0/i-13:0/i-20:0); Coenzyme A; Cytidine monophosphate; Cytidine triphosphate; Dihydroxyacetone phosphate; Glycerol 3-phosphate; Hydrogen Ion; Isopentadecanoyl-CoA; Isotridecanoyl-CoA; LPA(i-13:0/0:0); NAD; NADH; PA(i-13:0/i-15:0); PG(i-13:0/i-15:0); PGP(i-13:0/i-15:0); Phosphate; Pyrophosphate; Water

References:
PMID 16678169, PMID 21173190, PMID 22409430, PMID 18238778, PMID 16460752, PMID 24549054, PMID 7772607, PMID 14702039, PMID 17974005